# De Novo Triacylglycerol Biosynthesis TG(20:2(11Z,14Z)/18:4(6Z,9Z,12Z,15Z)/22:5(4Z,7Z,10Z,13Z,16Z)) (SMP0034649, PW035551)

Organism: Homo sapiens
Category: Metabolite Pathway / Metabolic

## Summary
A triglyceride (TG, triacylglycerol, TAG, or triacylglyceride) is an ester derived from glycerol and three fatty acids. Triglycerides are the main constituents of body fat in humans and other animals, as well as vegetable fat. They are also present in the blood to enable the bidirectional transference of adipose fat and blood glucose from the liver, and are a major component of human skin oils. (Wikipedia) De novo biosynthesis of triglycerides is also known as the phosphatidic acid pathway, and it is mainly associated with the liver and adipose tissue. All membrane-localized enzymes are coloured dark green in the image. First, dihydroxyacetone phosphate (or glycerone phosphate) from glycolysis is used by the cytosolic enzyme glycerol-3-phosphate dehydrogenase [NAD(+)] to synthesize sn-glycerol 3-phosphate. Second, the mitochondrial outer membrane enzyme glycerol-3-phosphate acyltransferase esterifies an acyl-group to the sn-1 position of sn-glycerol 3-phosphate to form 1-acyl-sn-glycerol 3-phosphate (lysophosphatidic acid or LPA). The next three steps are localized to the endoplasmic reticulum membrane. The enzyme 1-acyl-sn-glycerol-3-phosphate acyltransferase converts LPA into phosphatidic acid (1,2-diacyl-sn-glycerol 3-phosphate) by esterifying an acyl-group to the sn-2 position of the glycerol backbone. Next, magnesium-dependent phosphatidate phosphatase catalyzes the conversion of phosphatidic acid into diacylglycerol. Last, the enzyme diacylglycerol O-acyltransferase synthesizes triacylglycerol from diacylglycerol and a fatty acyl-CoA.

## Steps
1. NADH + Dihydroxyacetone phosphate + Hydrogen Ion => NAD + Glycerol 3-phosphate; catalyst: Glycerol-3-phosphate dehydrogenase [NAD(+)], cytoplasmic (GPD1)
2. Eicosadienoyl-CoA + Glycerol 3-phosphate => Coenzyme A + LPA(20:2(11Z,14Z)/0:0); catalyst: Glycerol-3-phosphate acyltransferase 1, mitochondrial (GPAM)
3. Stearidonoyl-CoA + LPA(20:2(11Z,14Z)/0:0) => Coenzyme A + PA(20:2(11Z,14Z)/18:4(6Z,9Z,12Z,15Z)); catalyst: 1-acyl-sn-glycerol-3-phosphate acyltransferase alpha (AGPAT1)
4. Water + PA(20:2(11Z,14Z)/18:4(6Z,9Z,12Z,15Z)) => DG(20:2(11Z,14Z)/18:4(6Z,9Z,12Z,15Z)/0:0) + Phosphate; catalyst: Phosphatidate phosphatase LPIN1 (LPIN1)
5. DG(20:2(11Z,14Z)/18:4(6Z,9Z,12Z,15Z)/0:0) + Osbondoyl-CoA => Coenzyme A + TG(20:2(11Z,14Z)/18:4(6Z,9Z,12Z,15Z)/22:5(4Z,7Z,10Z,13Z,16Z)); catalyst: Diacylglycerol O-acyltransferase 1 (DGAT1)

## Linked pathways
Glycolysis via Dihydroxyacetone phosphate

## Proteins
Glycerol-3-phosphate acyltransferase 1, mitochondrial (GPAM, Q9HCL2); Glycerol-3-phosphate dehydrogenase [NAD(+)], cytoplasmic (GPD1, P21695); 1-acyl-sn-glycerol-3-phosphate acyltransferase alpha (AGPAT1, Q99943); Diacylglycerol O-acyltransferase 1 (DGAT1, O75907); Phosphatidate phosphatase LPIN1 (LPIN1, Q14693)

## Metabolites
Coenzyme A; DG(20:2(11Z,14Z)/18:4(6Z,9Z,12Z,15Z)/0:0); Dihydroxyacetone phosphate; Eicosadienoyl-CoA; Glycerol 3-phosphate; Hydrogen Ion; LPA(20:2(11Z,14Z)/0:0); NAD; NADH; Osbondoyl-CoA; PA(20:2(11Z,14Z)/18:4(6Z,9Z,12Z,15Z)); Phosphate; Stearidonoyl-CoA; TG(20:2(11Z,14Z)/18:4(6Z,9Z,12Z,15Z)/22:5(4Z,7Z,10Z,13Z,16Z)); Water

## References
PMID 18238778, PMID 21873652, PMID 16214399, PMID 8944226, PMID 24549054, PMID 7772607, PMID 14702039, PMID 17974005